A KEGG organism pathway
Organism: Methanosarcina mazei Tuc01 (Prokaryotes > Archaea > Methanobacteriota > Methanosarcina)
Derived from the reference map by orthology, which does not show that the pathway is active here.
Only part of this genome's gene assignments is listed here.

[Reactions]
- 2-Hydroxy-6-ketononatrienedioate => 2-Hydroxy-2,4-pentadienoate. 2-Hydroxy-6-ketononatrienedioate + H2O <=> 2-Hydroxy-2,4-pentadienoate + Fumarate (R06789, EC 3.7.1.14). Catalysed by 2-hydroxy-6-oxonona-2,4-dienedioate hydrolase: MmTuc01_0550.
- Phenylacetic acid => Phenylacetyl-CoA. ATP + Phenylacetic acid + CoA <=> AMP + Diphosphate + Phenylacetyl-CoA (R02539, EC 6.2.1.30). Catalysed by phenylacetate-CoA ligase: MmTuc01_0690, MmTuc01_2699, MmTuc01_2939.
- 2-Hydroxy-6-oxonona-2,4-diene-1,9-dioate => Succinate + 2-Hydroxy-2,4-pentadienoate. 2-Hydroxy-2,4-pentadienoate + Succinate <=> 2-Hydroxy-6-oxonona-2,4-diene-1,9-dioate + H2O (R02603, EC 3.7.1.14). Catalysed by 2-hydroxy-6-oxonona-2,4-dienedioate hydrolase: MmTuc01_0550.
- Phenylacetyl-CoA => Phenylacetic acid. Phenylacetyl-CoA + H2O <=> Phenylacetic acid + CoA (R09840, EC 3.1.2.-). Catalysed by acyl-CoA thioesterase: MmTuc01_1970.
- Phenylpyruvate <=> L-Phenylalanine. L-Phenylalanine + 2-Oxoglutarate <=> Phenylpyruvate + L-Glutamate (R00694, EC 2.6.1.1, 2.6.1.9). Catalysed by aspartate aminotransferase: MmTuc01_0250, MmTuc01_2420; histidinol-phosphate aminotransferase: MmTuc01_1463.

The pathway described above: Phenylalanine metabolism - Methanosarcina mazei Tuc01
KEGG pathway mmaz00360
Class: Metabolism > Amino acid metabolism
